PlantCoreMetabolism v1.3.0 (Toepfer-Lab/cobramod): pentosephosphatepathway(partial)
Organism: an organism or community that the file does not name
4 reactions.

- RIBULOSE-5P <-> XYLULOSE-5-PHOSPHATE in the plastid. RIBULP3EPIM-RXN:ribulose phosphate 3-epimerase (EC 5.1.3.1), no gene assigned.
- Glyceraldehyde3-phosphate + D-SEDOHEPTULOSE-7-P <-> XYLULOSE-5-PHOSPHATE + RIBOSE_5P in the plastid. 1TRANSKETO-RXN:Transketolase (EC 2.2.1.1), no gene assigned.
- XYLULOSE-5-PHOSPHATE + ERYTHROSE-4P <-> FRUCTOSE-6P + Glyceraldehyde3-phosphate in the plastid. 2TRANSKETO-RXN:Transketolase (EC 2.2.1.1), no gene assigned.
- RIBULOSE-5P <-> XYLULOSE-5-PHOSPHATE in the cytoplasm. RIBULP3EPIM-RXN:ribulose phosphate 3-epimerase (EC 5.1.3.1), no gene assigned.